One subsystem of model_ppu4 (SystemsBioinformatics/pub-data), a genome-scale metabolic model of Pseudomonas putida KT2440: 21 reactions and 11 genes.

1. R03672 (L-Dopachrome+3,4-Dihydroxy-L-phenylalanine<=>2-Carboxy-2,3-dihydro-5,6-dihydroxyindole+Dopaquinone)
   3,4-Dihydroxy-L-phenylalanine + L-Dopachrome <=> Dopaquinone + 2-Carboxy-2,3-dihydro-5,6-dihydroxyindole  (C 00001)

2. R02962 (Dopaquinone<=>2-Carboxy-2,3-dihydro-5,6-dihydroxyindole)
   Dopaquinone <=> 2-Carboxy-2,3-dihydro-5,6-dihydroxyindole  (C 00001)

3. R03674 (L-Dopachrome<=>5,6-Dihydroxyindole+CO2)
   L-Dopachrome <=> 5,6-Dihydroxyindole + CO2  (C 00001)

4. R03300 (3,4-Dihydroxyphenylacetaldehyde+NAD++H2O<=>3,4-Dihydroxyphenylacetate+NADH+H+)
   3,4-Dihydroxyphenylacetaldehyde + NAD+ + H2O <=> 3,4-Dihydroxyphenylacetate + H+ + NADH  (C 00001)
   Genes: PP_2589 or PP_2694

5. R03302 (3,4-Dihydroxyphenylacetaldehyde+NADP++H2O<=>3,4-Dihydroxyphenylacetate+NADPH+H+)
   3,4-Dihydroxyphenylacetaldehyde + H2O + NADP+ <=> 3,4-Dihydroxyphenylacetate + H+ + NADPH  (C 00001)
   Genes: PP_2694 or PP_2589

6. R04888 (3-Methoxy-4-hydroxyphenylacetaldehyde+NAD++H2O<=>Homovanillate+NADH+H+)
   3-Methoxy-4-hydroxyphenylacetaldehyde + NAD+ + H2O <=> Homovanillate + H+ + NADH  (C 00001)
   Genes: PP_2589 or PP_2694

7. R04889 (3-Methoxy-4-hydroxyphenylacetaldehyde+NADP++H2O<=>Homovanillate+NADPH+H+)
   3-Methoxy-4-hydroxyphenylacetaldehyde + H2O + NADP+ <=> Homovanillate + H+ + NADPH  (C 00001)
   Genes: PP_2694 or PP_2589

8. R04892 (3-Methoxy-4-hydroxyphenylglycolaldehyde+NADP++H2O<=>3-Methoxy-4-hydroxymandelate+NADPH+H+)
   3-Methoxy-4-hydroxyphenylglycolaldehyde + H2O + NADP+ <=> 3-Methoxy-4-hydroxymandelate + H+ + NADPH  (C 00001)
   Genes: PP_2589 or PP_2694

9. R04891 (3-Methoxy-4-hydroxyphenylglycolaldehyde+NAD++H2O<=>3-Methoxy-4-hydroxymandelate+NADH+H+)
   3-Methoxy-4-hydroxyphenylglycolaldehyde + NAD+ + H2O <=> 3-Methoxy-4-hydroxymandelate + H+ + NADH  (C 00001)
   Genes: PP_2589 or PP_2694

10. R02695 (4-Hydroxyphenylacetaldehyde+NAD++H2O<=>4-Hydroxyphenylacetate+NADH+H+)
   4-Hydroxyphenylacetaldehyde + NAD+ + H2O <=> 4-Hydroxyphenylacetate + H+ + NADH  (C 00001)
   Genes: PP_2589 or PP_2694

11. R02697 (4-Hydroxyphenylacetaldehyde+NADP++H2O<=>4-Hydroxyphenylacetate+NADPH+H+)
   4-Hydroxyphenylacetaldehyde + H2O + NADP+ <=> 4-Hydroxyphenylacetate + H+ + NADPH  (C 00001)
   Genes: PP_2589 or PP_2694

12. R00736 (L-Tyrosine<=>Tyramine+CO2)
   L-Tyrosine <=> Tyramine + CO2  (C 00001)
   Genes: PP_2552

13. R01085 (3-Fumarylpyruvate+H2O<=>Fumarate+Pyruvate)
   3-Fumarylpyruvate + H2O <=> Pyruvate + Fumarate  (C 00001)
   Genes: PP_1709

14. R01364 (Acetoacetate+Fumarate<=>4-Fumarylacetoacetate+H2O)
   Fumarate + Acetoacetate <=> 4-Fumarylacetoacetate + H2O  (C 00001)
   Genes: PP_3205 or PP_4620

15. R00714 (Succinatesemialdehyde+NADP++H2O<=>Succinate+NADPH+H+)
   Succinate semialdehyde + H2O + NADP+ <=> Succinate + H+ + NADPH  (C 00001)
   Genes: PP_4422

16. R00713 (Succinatesemialdehyde+NAD++H2O<=>Succinate+NADH+H+)
   Succinate semialdehyde + NAD+ + H2O <=> Succinate + H+ + NADH  (C 00001)
   Genes: PP_2488

17. R04880 (3,4-Dihydroxyphenylethyleneglycol+NAD+<=>3,4-Dihydroxymandelaldehyde+NADH+H+)
   3,4-Dihydroxyphenylethyleneglycol + NAD+ <=> 3,4-Dihydroxymandelaldehyde + H+ + NADH  (C 00001)
   Genes: PP_3839

18. R04883 (3,4-Dihydroxymandelaldehyde+NADP++H2O<=>3,4-Dihydroxymandelate+NADPH+H+)
   3,4-Dihydroxymandelaldehyde + H2O + NADP+ <=> 3,4-Dihydroxymandelate + H+ + NADPH  (C 00001)
   Genes: PP_2694 or PP_2589

19. R04882 (3,4-Dihydroxymandelaldehyde+NAD++H2O<=>3,4-Dihydroxymandelate+NADH+H+)
   3,4-Dihydroxymandelaldehyde + NAD+ + H2O <=> 3,4-Dihydroxymandelate + H+ + NADH  (C 00001)
   Genes: PP_2589 or PP_2694

20. R02521 (3-(4-Hydroxyphenyl)pyruvate+Oxygen<=>Homogentisate+CO2)
   3-(4-Hydroxyphenyl)pyruvate + Oxygen <=> CO2 + Homogentisate  (C 00001)
   Genes: PP_3433 or PP_2554

21. R02080 (3,4-Dihydroxy-L-phenylalanine<=>Dopamine+CO2)
   3,4-Dihydroxy-L-phenylalanine <=> CO2 + Dopamine  (C 00001)
   Genes: PP_2552

Genes: PP_2589, PP_2694, PP_3205, PP_4620, PP_2552, PP_1709, PP_4422, PP_2488, PP_3839, PP_3433, PP_2554

Subsystem: Tyrosine metabolism